One subsystem of blankName (QuantitativeBiology/ai-hackathon-humangem), a genome-scale metabolic model of Homo sapiens: 35 reactions and 20 genes.

1. MAR05258
   albumin + 608 ATP + 1216 H2O → 608 ADP + 63 alanine + 27 arginine + 17 asparagine + 36 aspartate + 35 cysteine + 62 glutamate + 20 glutamine + 13 glycine + 619 H+ + 16 histidine + 9 isoleucine + 64 leucine + 60 lysine + 7 methionine + 35 phenylalanine + 608 Pi + 24 proline + 28 serine + 29 threonine + 2 tryptophan + 19 tyrosine + 43 valine  (cytosol)
   Genes: ALB

2. MAR05259
   albumin + 608 ATP + 1216 H2O → 608 ADP + 63 alanine + 27 arginine + 17 asparagine + 36 aspartate + 35 cysteine + 62 glutamate + 20 glutamine + 13 glycine + 619 H+ + 16 histidine + 9 isoleucine + 64 leucine + 60 lysine + 7 methionine + 35 phenylalanine + 608 Pi + 24 proline + 28 serine + 29 threonine + 2 tryptophan + 19 tyrosine + 43 valine  (lysosome)
   Genes: CTSA or CTSG or LGMN or CTSZ or CTSH or CTSC or CTSD or CTSL or CTSV or CTSK or CTSS or CTSB or TPP1 or CTSW or CTSF or CTSE or CTSO

3. MAR05260
   antichymotrypsin + 422 ATP + 844 H2O → 422 ADP + 34 alanine + 16 arginine + 19 asparagine + 25 aspartate + 3 cysteine + 29 glutamate + 17 glutamine + 16 glycine + 434 H+ + 9 histidine + 20 isoleucine + 59 leucine + 26 lysine + 14 methionine + 25 phenylalanine + 422 Pi + 16 proline + 30 serine + 29 threonine + 3 tryptophan + 9 tyrosine + 24 valine  (cytosol)

4. MAR05261
   antichymotrypsin + 422 ATP + 844 H2O → 422 ADP + 34 alanine + 16 arginine + 19 asparagine + 25 aspartate + 3 cysteine + 29 glutamate + 17 glutamine + 16 glycine + 434 H+ + 9 histidine + 20 isoleucine + 59 leucine + 26 lysine + 14 methionine + 25 phenylalanine + 422 Pi + 16 proline + 30 serine + 29 threonine + 3 tryptophan + 9 tyrosine + 24 valine  (lysosome)
   Genes: CTSA or CTSG or LGMN or CTSZ or CTSH or CTSC or CTSD or CTSL or CTSV or CTSK or CTSS or CTSB or TPP1 or CTSW or CTSF or CTSE or CTSO

5. MAR05262
   antitrypsin + 417 ATP + 834 H2O → 417 ADP + 26 alanine + 7 arginine + 19 asparagine + 24 aspartate + 3 cysteine + 32 glutamate + 18 glutamine + 24 glycine + 432 H+ + 13 histidine + 20 isoleucine + 51 leucine + 34 lysine + 10 methionine + 27 phenylalanine + 417 Pi + 19 proline + 25 serine + 30 threonine + 3 tryptophan + 6 tyrosine + 27 valine  (cytosol)

6. MAR05263
   antitrypsin + 417 ATP + 834 H2O → 417 ADP + 26 alanine + 7 arginine + 19 asparagine + 24 aspartate + 3 cysteine + 32 glutamate + 18 glutamine + 24 glycine + 432 H+ + 13 histidine + 20 isoleucine + 51 leucine + 34 lysine + 10 methionine + 27 phenylalanine + 417 Pi + 19 proline + 25 serine + 30 threonine + 3 tryptophan + 6 tyrosine + 27 valine  (lysosome)
   Genes: CTSA or CTSG or LGMN or CTSZ or CTSH or CTSC or CTSD or CTSL or CTSV or CTSK or CTSS or CTSB or TPP1 or CTSW or CTSF or CTSE or CTSO

7. MAR05264
   apoB100 + 4560 ATP + 9120 H2O → 4560 ADP + 275 alanine + 150 arginine + 247 asparagine + 233 aspartate + 25 cysteine + 298 glutamate + 230 glutamine + 207 glycine + 4584 H+ + 115 histidine + 285 isoleucine + 533 leucine + 357 lysine + 79 methionine + 224 phenylalanine + 4560 Pi + 171 proline + 392 serine + 300 threonine + 37 tryptophan + 151 tyrosine + 252 valine  (cytosol)

8. MAR05265
   apoB100 + 4560 ATP + 9120 H2O → 4560 ADP + 275 alanine + 150 arginine + 247 asparagine + 233 aspartate + 25 cysteine + 298 glutamate + 230 glutamine + 207 glycine + 4584 H+ + 115 histidine + 285 isoleucine + 533 leucine + 357 lysine + 79 methionine + 224 phenylalanine + 4560 Pi + 171 proline + 392 serine + 300 threonine + 37 tryptophan + 151 tyrosine + 252 valine  (lysosome)
   Genes: CTSA or CTSG or LGMN or CTSZ or CTSH or CTSC or CTSD or CTSL or CTSV or CTSK or CTSS or CTSB or TPP1 or CTSW or CTSF or CTSE or CTSO

9. MAR05266
   apo-[ACP] + 123 ATP + 246 H2O → 123 ADP + 11 alanine + 9 arginine + asparagine + 8 aspartate + 2 cysteine + 5 glutamate + 7 glutamine + 6 glycine + 123 H+ + histidine + 4 isoleucine + 20 leucine + 4 lysine + 5 methionine + 3 phenylalanine + 123 Pi + 9 proline + 8 serine + 6 threonine + 4 tyrosine + 11 valine  (cytosol)

10. MAR05267
   86 ATP + 172 H2O + mitoApo-[ACP] → 86 ADP + 3 alanine + arginine + asparagine + 13 aspartate + cysteine + 9 glutamate + 3 glutamine + 3 glycine + 100 H+ + histidine + 8 isoleucine + 10 leucine + 7 lysine + 5 methionine + 3 phenylalanine + 86 Pi + 5 proline + 3 serine + threonine + 4 tyrosine + 6 valine  (mitochondria)

11. MAR05268
   apoC1 + 82 ATP + 164 H2O → 82 ADP + 5 alanine + 4 arginine + asparagine + 4 aspartate + 8 glutamate + 3 glutamine + 3 glycine + 81 H+ + 4 isoleucine + 12 leucine + 9 lysine + 2 methionine + 4 phenylalanine + 82 Pi + 4 proline + 9 serine + 3 threonine + tryptophan + 7 valine  (cytosol)

12. MAR05269
   apoC2 + 100 ATP + 200 H2O → 100 ADP + 7 alanine + 2 arginine + asparagine + 4 aspartate + 8 glutamate + 8 glutamine + 5 glycine + 104 H+ + isoleucine + 15 leucine + 6 lysine + 3 methionine + 4 phenylalanine + 100 Pi + 5 proline + 9 serine + 10 threonine + tryptophan + 5 tyrosine + 7 valine  (cytosol)

13. MAR05270
   apoC3 + 98 ATP + 196 H2O → 98 ADP + 15 alanine + 4 arginine + 7 aspartate + 5 glutamate + 6 glutamine + 3 glycine + 100 H+ + histidine + 11 leucine + 6 lysine + 3 methionine + 4 phenylalanine + 98 Pi + 3 proline + 12 serine + 5 threonine + 3 tryptophan + 2 tyrosine + 9 valine  (cytosol)

14. MAR05271
   2673 ATP + fibrinogen + 5346 H2O → 2673 ADP + 134 alanine + 134 arginine + 138 asparagine + 176 aspartate + 48 cysteine + 186 glutamate + 110 glutamine + 262 glycine + 2747 H+ + 62 histidine + 104 isoleucine + 166 leucine + 154 lysine + 48 methionine + 98 phenylalanine + 2673 Pi + 114 proline + 278 serine + 182 threonine + 60 tryptophan + 98 tyrosine + 122 valine  (cytosol)

15. MAR05272
   2673 ATP + fibrinogen + 5346 H2O → 2673 ADP + 134 alanine + 134 arginine + 138 asparagine + 176 aspartate + 48 cysteine + 186 glutamate + 110 glutamine + 262 glycine + 2747 H+ + 62 histidine + 104 isoleucine + 166 leucine + 154 lysine + 48 methionine + 98 phenylalanine + 2673 Pi + 114 proline + 278 serine + 182 threonine + 60 tryptophan + 98 tyrosine + 122 valine  (lysosome)
   Genes: CTSA or CTSG or LGMN or CTSZ or CTSH or CTSC or CTSD or CTSL or CTSV or CTSK or CTSS or CTSB or TPP1 or CTSW or CTSF or CTSE or CTSO

16. MAR05273
   405 ATP + 810 H2O + haptoglobin → 405 ADP + 30 alanine + 9 arginine + 21 asparagine + 25 aspartate + 12 cysteine + 25 glutamate + 17 glutamine + 31 glycine + 411 H+ + 13 histidine + 18 isoleucine + 31 leucine + 35 lysine + 5 methionine + 8 phenylalanine + 405 Pi + 21 proline + 18 serine + 22 threonine + 8 tryptophan + 21 tyrosine + 36 valine  (cytosol)

17. MAR05274
   405 ATP + 810 H2O + haptoglobin → 405 ADP + 30 alanine + 9 arginine + 21 asparagine + 25 aspartate + 12 cysteine + 25 glutamate + 17 glutamine + 31 glycine + 411 H+ + 13 histidine + 18 isoleucine + 31 leucine + 35 lysine + 5 methionine + 8 phenylalanine + 405 Pi + 21 proline + 18 serine + 22 threonine + 8 tryptophan + 21 tyrosine + 36 valine  (lysosome)
   Genes: CTSA or CTSG or LGMN or CTSZ or CTSH or CTSC or CTSD or CTSL or CTSV or CTSK or CTSS or CTSB or TPP1 or CTSW or CTSF or CTSE or CTSO

18. MAR05275
   809 ATP + 1618 H2O + plasminogen → 809 ADP + 37 alanine + 42 arginine + 40 asparagine + 36 aspartate + 48 cysteine + 56 glutamate + 31 glutamine + 62 glycine + 810 H+ + 24 histidine + 22 isoleucine + 48 leucine + 49 lysine + 11 methionine + 21 phenylalanine + 809 Pi + 69 proline + 56 serine + 61 threonine + 19 tryptophan + 30 tyrosine + 48 valine  (cytosol)

19. MAR05276
   809 ATP + 1618 H2O + plasminogen → 809 ADP + 37 alanine + 42 arginine + 40 asparagine + 36 aspartate + 48 cysteine + 56 glutamate + 31 glutamine + 62 glycine + 810 H+ + 24 histidine + 22 isoleucine + 48 leucine + 49 lysine + 11 methionine + 21 phenylalanine + 809 Pi + 69 proline + 56 serine + 61 threonine + 19 tryptophan + 30 tyrosine + 48 valine  (lysosome)
   Genes: CTSA or CTSG or LGMN or CTSZ or CTSH or CTSC or CTSD or CTSL or CTSV or CTSK or CTSS or CTSB or TPP1 or CTSW or CTSF or CTSE or CTSO

20. MAR05277
   621 ATP + 1242 H2O + prothrombin → 621 ADP + 42 alanine + 44 arginine + 25 asparagine + 35 aspartate + 26 cysteine + 51 glutamate + 26 glutamine + 49 glycine + 634 H+ + 13 histidine + 22 isoleucine + 51 leucine + 29 lysine + 9 methionine + 21 phenylalanine + 621 Pi + 33 proline + 38 serine + 36 threonine + 14 tryptophan + 21 tyrosine + 37 valine  (cytosol)

21. MAR05278
   621 ATP + 1242 H2O + prothrombin → 621 ADP + 42 alanine + 44 arginine + 25 asparagine + 35 aspartate + 26 cysteine + 51 glutamate + 26 glutamine + 49 glycine + 634 H+ + 13 histidine + 22 isoleucine + 51 leucine + 29 lysine + 9 methionine + 21 phenylalanine + 621 Pi + 33 proline + 38 serine + 36 threonine + 14 tryptophan + 21 tyrosine + 37 valine  (lysosome)
   Genes: CTSA or CTSG or LGMN or CTSZ or CTSH or CTSC or CTSD or CTSL or CTSV or CTSK or CTSS or CTSB or TPP1 or CTSW or CTSF or CTSE or CTSO

22. MAR05279
   MAM00186c + 697 ATP + 1394 H2O → 697 ADP + 61 alanine + 27 arginine + 34 asparagine + 45 aspartate + 40 cysteine + 42 glutamate + 17 glutamine + 52 glycine + 699 H+ + 19 histidine + 15 isoleucine + 65 leucine + 58 lysine + 10 methionine + 28 phenylalanine + 697 Pi + 32 proline + 41 serine + 30 threonine + 8 tryptophan + 26 tyrosine + 48 valine  (cytosol)

23. MAR05280
   MAM00186l + 697 ATP + 1394 H2O → 697 ADP + 61 alanine + 27 arginine + 34 asparagine + 45 aspartate + 40 cysteine + 42 glutamate + 17 glutamine + 52 glycine + 699 H+ + 19 histidine + 15 isoleucine + 65 leucine + 58 lysine + 10 methionine + 28 phenylalanine + 697 Pi + 32 proline + 41 serine + 30 threonine + 8 tryptophan + 26 tyrosine + 48 valine  (lysosome)
   Genes: CTSA or CTSG or LGMN or CTSZ or CTSH or CTSC or CTSD or CTSL or CTSV or CTSK or CTSS or CTSB or TPP1 or CTSW or CTSF or CTSE or CTSO

24. MAR05281
   apoE + 316 ATP + 632 H2O → 316 ADP + 39 alanine + 34 arginine + asparagine + 11 aspartate + 2 cysteine + 40 glutamate + 32 glutamine + 18 glycine + 320 H+ + 2 histidine + 2 isoleucine + 41 leucine + 13 lysine + 8 methionine + 4 phenylalanine + 316 Pi + 8 proline + 14 serine + 12 threonine + 8 tryptophan + 4 tyrosine + 24 valine  (cytosol)

25. MAR05282
   apoE + 316 ATP + 632 H2O → 316 ADP + 39 alanine + 34 arginine + asparagine + 11 aspartate + 2 cysteine + 40 glutamate + 32 glutamine + 18 glycine + 320 H+ + 2 histidine + 2 isoleucine + 41 leucine + 13 lysine + 8 methionine + 4 phenylalanine + 316 Pi + 8 proline + 14 serine + 12 threonine + 8 tryptophan + 4 tyrosine + 24 valine  (lysosome)
   Genes: CTSA or CTSG or LGMN or CTSZ or CTSH or CTSC or CTSD or CTSL or CTSV or CTSK or CTSS or CTSB or TPP1 or CTSW or CTSF or CTSE or CTSO

26. MAR05283
   apoA1 + 266 ATP + 532 H2O → 266 ADP + 23 alanine + 17 arginine + 5 asparagine + 16 aspartate + 30 glutamate + 19 glutamine + 11 glycine + 273 H+ + 6 histidine + 41 leucine + 22 lysine + 4 methionine + 8 phenylalanine + 266 Pi + 10 proline + 16 serine + 12 threonine + 5 tryptophan + 7 tyrosine + 15 valine  (cytosol)

27. MAR05284
   apoA1 + 266 ATP + 532 H2O → 266 ADP + 23 alanine + 17 arginine + 5 asparagine + 16 aspartate + 30 glutamate + 19 glutamine + 11 glycine + 273 H+ + 6 histidine + 41 leucine + 22 lysine + 4 methionine + 8 phenylalanine + 266 Pi + 10 proline + 16 serine + 12 threonine + 5 tryptophan + 7 tyrosine + 15 valine  (lysosome)
   Genes: CTSA or CTSG or LGMN or CTSZ or CTSH or CTSC or CTSD or CTSL or CTSV or CTSK or CTSS or CTSB or TPP1 or CTSW or CTSF or CTSE or CTSO

28. MAR05285
   284 ATP + 568 H2O + STAR → 284 ADP + 21 alanine + 20 arginine + 11 asparagine + 10 aspartate + 5 cysteine + 22 glutamate + 17 glutamine + 21 glycine + 277 H+ + 6 histidine + 10 isoleucine + 31 leucine + 19 lysine + 12 methionine + 6 phenylalanine + 284 Pi + 12 proline + 20 serine + 12 threonine + 5 tryptophan + 4 tyrosine + 21 valine  (lysosome)
   Genes: CTSA or CTSG or LGMN or CTSZ or CTSH or CTSC or CTSD or CTSL or CTSV or CTSK or CTSS or CTSB or TPP1 or CTSW or CTSF or CTSE or CTSO

29. MAR05286
   192 ATP + GM2A + 384 H2O → 192 ADP + 10 alanine + 4 arginine + 3 asparagine + 9 aspartate + 8 cysteine + 11 glutamate + 4 glutamine + 13 glycine + 197 H+ + 3 histidine + 12 isoleucine + 28 leucine + 11 lysine + 4 methionine + 5 phenylalanine + 192 Pi + 19 proline + 20 serine + 10 threonine + 3 tryptophan + 4 tyrosine + 12 valine  (lysosome)
   Genes: CTSA or CTSG or LGMN or CTSZ or CTSH or CTSC or CTSD or CTSL or CTSV or CTSK or CTSS or CTSB or TPP1 or CTSW or CTSF or CTSE or CTSO

30. MAR05287
   apocytochrome-C + 324 ATP + 648 H2O → 324 ADP + 38 alanine + 23 arginine + 5 asparagine + 14 aspartate + 6 cysteine + 15 glutamate + 7 glutamine + 28 glycine + 316 H+ + 10 histidine + 6 isoleucine + 37 leucine + 14 lysine + 14 methionine + 10 phenylalanine + 324 Pi + 26 proline + 25 serine + 10 threonine + 3 tryptophan + 14 tyrosine + 20 valine  (lysosome)
   Genes: CTSA or CTSG or LGMN or CTSZ or CTSH or CTSC or CTSD or CTSL or CTSV or CTSK or CTSS or CTSB or TPP1 or CTSW or CTSF or CTSE or CTSO

31. MAR05288, EC 4.2.1.134
   349 ATP + glycogenin + 698 H2O → 349 ADP + 22 alanine + 12 arginine + 12 asparagine + 26 aspartate + 6 cysteine + 15 glutamate + 14 glutamine + 18 glycine + 360 H+ + 9 histidine + 12 isoleucine + 39 leucine + 18 lysine + 8 methionine + 20 phenylalanine + 349 Pi + 15 proline + 31 serine + 25 threonine + 7 tryptophan + 13 tyrosine + 28 valine  (cytosol)
   Genes: HACD1 or HACD2
   Evidence: PMID 10395894, 10721716, 15489334, 8602861, 8661012

32. MAR05290
   apoB48 + 4562 ATP + 9124 H2O → 4562 ADP + 276 alanine + 150 arginine + 245 asparagine + 234 aspartate + 24 cysteine + 297 glutamate + 231 glutamine + 207 glycine + 4587 H+ + 114 histidine + 287 isoleucine + 536 leucine + 356 lysine + 79 methionine + 224 phenylalanine + 4562 Pi + 171 proline + 393 serine + 299 threonine + 37 tryptophan + 153 tyrosine + 250 valine  (lysosome)
   Genes: CTSA or CTSG or LGMN or CTSZ or CTSH or CTSC or CTSD or CTSL or CTSV or CTSK or CTSS or CTSB or TPP1 or CTSW or CTSF or CTSE or CTSO

33. MAR05291
   474 ATP + 948 H2O + LPL → 474 ADP + 34 alanine + 22 arginine + 20 asparagine + 22 aspartate + 10 cysteine + 31 glutamate + 13 glutamine + 32 glycine + 470 H+ + 16 histidine + 25 isoleucine + 38 leucine + 35 lysine + 7 methionine + 21 phenylalanine + 474 Pi + 20 proline + 43 serine + 25 threonine + 9 tryptophan + 17 tyrosine + 35 valine  (lysosome)

34. MAR09817
   104 ATP + 208 H2O + thioredoxin → 104 ADP + 8 alanine + 3 asparagine + 7 aspartate + 5 cysteine + 10 glutamate + 5 glutamine + 5 glycine + 109 H+ + histidine + 4 isoleucine + 6 leucine + 12 lysine + 3 methionine + 9 phenylalanine + 104 Pi + 3 proline + 7 serine + 4 threonine + tryptophan + tyrosine + 11 valine  (cytosol)

35. MAR09818
   165 ATP + 330 H2O + mitothioredoxin → 165 ADP + 11 alanine + 9 arginine + 4 asparagine + 12 aspartate + 3 cysteine + 6 glutamate + 10 glutamine + 10 glycine + 163 H+ + 3 histidine + 9 isoleucine + 15 leucine + 11 lysine + 4 methionine + 6 phenylalanine + 165 Pi + 12 proline + 8 serine + 12 threonine + 2 tryptophan + 2 tyrosine + 17 valine  (cytosol)

Subsystem: Protein degradation